Aminosugar metabolism in Clostridium butyricum DSM 10702
Subsystem of AGORA2 Clostridium butyricum DSM 10702, a genome-scale metabolic model of Clostridium butyricum DSM 10702, version 2.01. It holds 13 reactions and 22 genes.

reaction | equation | compartment | EC | gene rule | PMID
ACNML: N-Acetylneuraminate lyase | N-acetylneuraminate -> N-acetyl-D-mannosamine + Pyruvate | cytosol | 4.1.3.3 | g.31994.CDS.2052 or g.31994.CDS.1137 | -
AMANK: N-Acetyl-D-Mannosamine Kinase | N-acetyl-D-mannosamine + ATP -> N-acetyl-D-mannosamine 6-phosphate(2-) + ADP + H+ | cytosol | 2.7.1.60 | g.31994.CDS.2418 or g.31994.CDS.1395 or g.31994.CDS.1322 | -
AMANAPEr: N-acetylmannosamine 6-phosphate epimerase | N-acetyl-D-mannosamine 6-phosphate(2-) <-> N-acetyl-D-glucosamine 6-phosphate(2-) | cytosol | 5.1.3.9 | g.31994.CDS.1426 or g.31994.CDS.2877 | -
AGDC: N-Acetylglucosamine-6-Phosphate Deacetylase | N-acetyl-D-glucosamine 6-phosphate(2-) + H2O -> Acetate + D-Glucosamine 6-phosphate | cytosol | 3.5.1.25 | g.31994.CDS.3802 or g.31994.CDS.3035 | -
G6PDA: Glucosamine-6-Phosphate Deaminase | D-Glucosamine 6-phosphate + H2O -> D-Fructose 6-phosphate + Ammonium | cytosol | 3.5.99.6 | g.31994.CDS.898 | -
GF6PTA: Glutamine-Fructose-6-Phosphate Transaminase | D-Fructose 6-phosphate + L-glutamine -> D-Glucosamine 6-phosphate + L-glutamate | cytosol | 2.6.1.16 | 1316931.3.267.peg | -
UAG2EMA: UDP-N-acetyl-D-glucosamine 2-epimerase (Hydrolysis) | H2O + UDP-N-acetyl-alpha-D-glucosamine(2-) <-> N-acetyl-D-mannosamine + H+ + UDP | cytosol | 3.2.1.183, 5.1.3.14, 5.1.3.7 | g.31994.CDS.2900 or g.31994.CDS.1937 | -
CDPGHL: CDPglucose 4,6-hydro-lyase | CDPglucose -> CDP-4-dehydro-6-deoxy-D-glucose + H2O | cytosol | 4.2.1.45 | g.31994.CDS.1531 | -
UAGDP: UDP-N-Acetylglucosamine Diphosphorylase | N-Acetyl-D-glucosamine 1-phosphate + H+ + UTP -> Diphosphate + UDP-N-acetyl-alpha-D-glucosamine(2-) | cytosol | 2.7.7.23 | 1316931.3.3419_5_4.peg | -
UAG2E: UDP-N-acetylglucosamine 2-epimerase | UDP-N-acetyl-alpha-D-glucosamine(2-) <-> UDP-N-acetyl-D-mannosamine | cytosol | 5.1.3.14 | g.31994.CDS.2900 or g.31994.CDS.1937 | -
UACMAMAT: beta-1,4-N-acetylmannosaminyltransferase | UDP-N-acetyl-D-mannosamine + Undecaprenyl diphospho N-acetyl-glucosamine <-> N-Acetyl-beta-D-mannosaminyl-1,4-N-acetyl-D- glucosaminyldiphosphoundecaprenol + H+ + UDP | cytosol | 2.4.1.187 | g.31994.CDS.3373 or g.31994.CDS.1380 | -
UAG4E: UDP-N-Acetylglucosamine 4-Epimerase | UDP-N-acetyl-alpha-D-glucosamine(2-) <-> UDP-N-acetyl-D-galactosamine(2-) | cytosol | 5.1.3.7 | g.31994.CDS.646 or g.31994.CDS.2578 or g.31994.CDS.1648 | -
UAGCVT_r: UDP-N-acetylglucosamine 1-carboxyvinyltransferase (EC 2.5.1.7) | Phosphoenolpyruvate + UDP-N-acetyl-alpha-D-glucosamine(2-) <-> phosphate + UDP-N-acetyl-3-O-(1-carboxyvinyl)-D-glucosamine | cytosol | 2.5.1.7 | g.31994.CDS.2943 or g.31994.CDS.2089 | -